Biosynthesis of secondary metabolites - Chania multitudinisentens (part 3 of 3)
KEGG pathway sfo01110
Organism: Chania multitudinisentens (Prokaryotes > Bacteria > Enterobacteria > Chania)
Genes are placed on KEGG's reference pathway by orthology. The organism may not use every step.

Further reactions
* N-Acetyl-L-glutamate 5-semialdehyde <=> N-Acetyl-L-glutamate 5-phosphate. N-Acetyl-L-glutamate 5-semialdehyde + Orthophosphate + NADP+ <=> N-Acetyl-L-glutamate 5-phosphate + NADPH + H+ (R03443, EC 1.2.1.38). Catalysed by N-acetyl-gamma-glutamyl-phosphate reductase: Z042_11175.
* L-Ornithine <=> Putrescine. L-Ornithine <=> Putrescine + CO2 (R00670, EC 4.1.1.17). Catalysed by ornithine decarboxylase: Z042_07395.
* S-Adenosylmethioninamine + Putrescine <=> Spermidine. S-Adenosylmethioninamine + Putrescine <=> 5'-Methylthioadenosine + Spermidine (R01920, EC 2.5.1.16). Catalysed by spermidine synthase: Z042_07190.
* sn-Glycerol 3-phosphate <=> Glycerone phosphate. sn-Glycerol 3-phosphate + NAD+ <=> Glycerone phosphate + NADH + H+ (R00842, EC 1.1.1.94). Catalysed by glycerol-3-phosphate dehydrogenase (NAD(P)+): Z042_11430.
* sn-Glycerol 3-phosphate <=> Glycerone phosphate. sn-Glycerol 3-phosphate + NADP+ <=> Glycerone phosphate + NADPH + H+ (R00844, EC 1.1.1.94). Catalysed by glycerol-3-phosphate dehydrogenase (NAD(P)+): Z042_11430.
* sn-Glycerol 3-phosphate <=> Glycerone phosphate. sn-Glycerol 3-phosphate + FAD <=> Glycerone phosphate + FADH2 (R00848, EC 1.1.5.3). Catalysed by glycerol-3-phosphate dehydrogenase: glpD (Z042_10460), Z042_13110; glycerol-3-phosphate dehydrogenase subunit B: Z042_13115; glycerol-3-phosphate dehydrogenase subunit C: glpC (Z042_13120).
* sn-Glycerol 3-phosphate <=> 1-Acyl-sn-glycerol 3-phosphate. sn-Glycerol 3-phosphate + Acyl-CoA <=> 1-Acyl-sn-glycerol 3-phosphate + CoA (R00851, EC 2.3.1.15). Catalysed by glycerol-3-phosphate O-acyltransferase: Z042_09585.
* sn-Glycerol 3-phosphate <=> 1-Acyl-sn-glycerol 3-phosphate. Acyl phosphate + sn-Glycerol 3-phosphate <=> 1-Acyl-sn-glycerol 3-phosphate + Orthophosphate (R12241, EC 2.3.1.275). Catalysed by acyl phosphate:glycerol-3-phosphate acyltransferase: Z042_08325.
* D-Ribulose 5-phosphate <=> D-Xylulose 5-phosphate (R01529, EC 5.1.3.1). Catalysed by ribulose-phosphate 3-epimerase: Z042_10165, Z042_25050.
* 2-Polyprenyl-6-methoxyphenol <=> 2-Polyprenyl-6-methoxy-1,4-benzoquinone. 2-Polyprenyl-6-methoxyphenol + Oxygen <=> 2-Polyprenyl-6-methoxy-1,4-benzoquinone + H2O (R08773, EC 1.14.13.-). Catalysed by 2-octaprenyl-6-methoxyphenol hydroxylase: Z042_06665.
* 2-Polyprenyl-6-methoxy-1,4-benzoquinone <=> 2-Polyprenyl-3-methyl-6-methoxy-1,4-benzoquinone. 2-Polyprenyl-6-methoxy-1,4-benzoquinone + S-Adenosyl-L-methionine <=> 2-Polyprenyl-3-methyl-6-methoxy-1,4-benzoquinone + S-Adenosyl-L-homocysteine (R08774). Catalysed by demethylmenaquinone methyltransferase / 2-methoxy-6-polyprenyl-1,4-benzoquinol methylase: ubiE.
* 2-Polyprenyl-3-methyl-6-methoxy-1,4-benzoquinone <=> 2-Polyprenyl-3-methyl-5-hydroxy-6-methoxy-1,4-benzoquinone. 2-Polyprenyl-3-methyl-6-methoxy-1,4-benzoquinone + Reduced acceptor + Oxygen <=> 2-Polyprenyl-3-methyl-5-hydroxy-6-methoxy-1,4-benzoquinone + Acceptor + H2O (R08775, EC 1.14.13.-). Catalysed by 3-demethoxyubiquinol 3-hydroxylase: ubiF.
* D-Fructose 6-phosphate <=> D-Fructose 1,6-bisphosphate. ATP + D-Fructose 6-phosphate <=> ADP + D-Fructose 1,6-bisphosphate (R00756, EC 2.7.1.11). Catalysed by 6-phosphofructokinase 1: Z042_11315.
* D-Fructose 1,6-bisphosphate <=> Glycerone phosphate + D-Glyceraldehyde 3-phosphate (R01068, EC 4.1.2.13). Catalysed by fructose-bisphosphate aldolase, class II: kbaY (Z042_05665), Z042_06835, Z042_18585.
* D-Glyceraldehyde 3-phosphate <=> Glycerone phosphate (R01015, EC 5.3.1.1). Catalysed by triosephosphate isomerase (TIM): Z042_11305.
* D-Glyceraldehyde 3-phosphate <=> 3-Phospho-D-glyceroyl phosphate. D-Glyceraldehyde 3-phosphate + Orthophosphate + NAD+ <=> 3-Phospho-D-glyceroyl phosphate + NADH + H+ (R01061, EC 1.2.1.12). Catalysed by glyceraldehyde 3-phosphate dehydrogenase (phosphorylating): Z042_00540.
* D-Glyceraldehyde 3-phosphate + D-Fructose 6-phosphate <=> D-Erythrose 4-phosphate + D-Xylulose 5-phosphate. D-Fructose 6-phosphate + D-Glyceraldehyde 3-phosphate <=> D-Erythrose 4-phosphate + D-Xylulose 5-phosphate (R01067, EC 2.2.1.1). Catalysed by transketolase: Z042_06855, Z042_13630, Z042_13635, Z042_13710.
* D-Glyceraldehyde 3-phosphate + Sedoheptulose 7-phosphate <=> D-Xylulose 5-phosphate + D-Ribose 5-phosphate. Sedoheptulose 7-phosphate + D-Glyceraldehyde 3-phosphate <=> D-Ribose 5-phosphate + D-Xylulose 5-phosphate (R01641, EC 2.2.1.1). Catalysed by transketolase: Z042_06855, Z042_13630, Z042_13635, Z042_13710.
* D-Ribose 5-phosphate <=> 5-Phospho-alpha-D-ribose 1-diphosphate. ATP + D-Ribose 5-phosphate <=> AMP + 5-Phospho-alpha-D-ribose 1-diphosphate (R01049, EC 2.7.6.1). Catalysed by ribose-phosphate pyrophosphokinase: Z042_01195.
* D-Ribose 5-phosphate <=> D-Ribulose 5-phosphate (R01056, EC 5.3.1.6). Catalysed by ribose 5-phosphate isomerase A: Z042_06740; ribose 5-phosphate isomerase B: Z042_04480, Z042_25055.
* D-Glyceraldehyde 3-phosphate + Sedoheptulose 7-phosphate <=> D-Erythrose 4-phosphate + D-Fructose 6-phosphate. Sedoheptulose 7-phosphate + D-Glyceraldehyde 3-phosphate <=> D-Erythrose 4-phosphate + D-Fructose 6-phosphate (R08575, EC 2.2.1.2). Catalysed by transaldolase: Z042_04485, Z042_13705, Z042_17060.
* D-Fructose 6-phosphate <=> D-Fructose 1,6-bisphosphate. D-Fructose 1,6-bisphosphate + H2O <=> D-Fructose 6-phosphate + Orthophosphate (R00762, EC 3.1.3.11). Catalysed by fructose-1,6-bisphosphatase II: Z042_11280; fructose-1,6-bisphosphatase I: Z042_15085.
* 2-Oxoadipate <=> Glutaryl-CoA. 2-Oxoadipate + CoA + NAD+ <=> Glutaryl-CoA + CO2 + NADH + H+ (R01933, EC 1.2.1.-). Catalysed by dihydrolipoyl dehydrogenase: Z042_07250; 2-oxoglutarate dehydrogenase E2 component (dihydrolipoamide succinyltransferase): Z042_19940.
* Indole <=> L-Tryptophan. L-Serine + Indole <=> L-Tryptophan + H2O (R00674, EC 4.2.1.20). Catalysed by tryptophan synthase alpha chain: Z042_00300; tryptophan synthase beta chain: Z042_00295.
* S-Adenosyl-L-methionine <=> S-Adenosylmethioninamine. S-Adenosyl-L-methionine + H+ <=> S-Adenosylmethioninamine + CO2 (R00178, EC 4.1.1.50). Catalysed by S-adenosylmethionine decarboxylase: Z042_07195.
* L-Arginine <=> L-Citrulline. L-Arginine + H2O <=> L-Citrulline + Ammonia (R00552, EC 3.5.3.6). Catalysed by arginine deiminase: Z042_24745.
* L-Arginine <=> Agmatine. L-Arginine <=> Agmatine + CO2 (R00566, EC 4.1.1.19). Catalysed by arginine decarboxylase: Z042_07020.
* Agmatine <=> Putrescine. Agmatine + H2O <=> Putrescine + Urea (R01157, EC 3.5.3.11). Catalysed by agmatinase: Z042_07015.
* Prephenate <=> 3-(4-Hydroxyphenyl)pyruvate. Prephenate + NAD+ <=> 3-(4-Hydroxyphenyl)pyruvate + CO2 + NADH + H+ (R01728, EC 1.3.1.12). Catalysed by chorismate mutase / prephenate dehydrogenase: tyrA.
* Isocitrate <=> Oxalosuccinate. Isocitrate + NADP+ <=> Oxalosuccinate + NADPH + H+ (R01899, EC 1.1.1.42). Catalysed by isocitrate dehydrogenase: Z042_23640.
* Oxalosuccinate <=> 2-Oxoglutarate. Oxalosuccinate <=> 2-Oxoglutarate + CO2 (R00268, EC 1.1.1.42). Catalysed by isocitrate dehydrogenase: Z042_23640.
* (S)-Malate <=> Fumarate. (S)-Malate <=> Fumarate + H2O (R01082, EC 4.2.1.2). Catalysed by fumarate hydratase, class I: Z042_07275; fumarate hydratase, class II: fumC (Z042_24610).
* D-Glucose 1-phosphate <=> alpha-D-Glucose 6-phosphate (R00959, EC 5.4.2.2). Catalysed by phosphoglucomutase: Z042_19805.
* alpha-D-Glucose 6-phosphate <=> beta-D-Glucose 6-phosphate (R02739, EC 5.1.3.15, 5.3.1.9). Catalysed by glucose-6-phosphate 1-epimerase: Z042_00545; glucose-6-phosphate isomerase: pgi (Z042_09660); glucose-6-phosphate isomerase, archaeal: Z042_08230, Z042_08235.
* beta-D-Glucose 6-phosphate <=> D-Glucono-1,5-lactone 6-phosphate. beta-D-Glucose 6-phosphate + NADP+ <=> D-Glucono-1,5-lactone 6-phosphate + NADPH + H+ (R02736, EC 1.1.1.363, 1.1.1.49). Catalysed by glucose-6-phosphate 1-dehydrogenase: Z042_00690.
* D-Glucono-1,5-lactone 6-phosphate <=> 6-Phospho-D-gluconate. D-Glucono-1,5-lactone 6-phosphate + H2O <=> 6-Phospho-D-gluconate (R02035, EC 3.1.1.31). Catalysed by 6-phosphogluconolactonase: Z042_09200, Z042_20115.
* 6-Phospho-D-gluconate <=> D-Ribulose 5-phosphate. 6-Phospho-D-gluconate + NADP+ <=> D-Ribulose 5-phosphate + CO2 + NADPH + H+ (R01528, EC 1.1.1.44). Catalysed by 6-phosphogluconate dehydrogenase: Z042_21305.
* 6-Phospho-D-gluconate <=> D-Ribulose 5-phosphate. 6-Phospho-D-gluconate + NAD+ <=> D-Ribulose 5-phosphate + CO2 + NADH + H+ (R10221, EC 1.1.1.343). Catalysed by 6-phosphogluconate dehydrogenase: Z042_21305.
* beta-D-Glucose 6-phosphate <=> D-Glucono-1,5-lactone 6-phosphate. beta-D-Glucose 6-phosphate + NAD+ <=> D-Glucono-1,5-lactone 6-phosphate + NADH + H+ (R10907, EC 1.1.1.363). Catalysed by glucose-6-phosphate 1-dehydrogenase: Z042_00690.
* alpha-D-Glucose 6-phosphate <=> beta-D-Fructose 6-phosphate (R02740, EC 5.3.1.9). Catalysed by glucose-6-phosphate isomerase: pgi; glucose-6-phosphate isomerase, archaeal: Z042_08230, Z042_08235.
* alpha-D-Glucose 6-phosphate <=> D-Fructose 6-phosphate (R13199, EC 5.3.1.9). Catalysed by glucose-6-phosphate isomerase: pgi; glucose-6-phosphate isomerase, archaeal: Z042_08230, Z042_08235.
* D-Glucose 1-phosphate <=> D-Glucose 6-phosphate (R08639, EC 5.4.2.2). Catalysed by phosphoglucomutase: Z042_19805.
* D-Glucose 6-phosphate <=> D-Glucose. ATP + D-Glucose <=> ADP + D-Glucose 6-phosphate (R00299, EC 2.7.1.2). Catalysed by glucokinase: glk (Z042_04030).
* D-Glucono-1,5-lactone <=> D-Gluconic acid. D-Glucono-1,5-lactone + H2O <=> D-Gluconic acid (R01519, EC 3.1.1.17). Catalysed by gluconolactonase: Z042_06780.
* D-Gluconic acid <=> 6-Phospho-D-gluconate. ATP + D-Gluconic acid <=> ADP + 6-Phospho-D-gluconate (R01737, EC 2.7.1.12). Catalysed by gluconokinase: idnK (Z042_10510).
* D-Glucose 6-phosphate <=> D-Fructose 6-phosphate (R00771, EC 5.3.1.9). Catalysed by glucose-6-phosphate isomerase: pgi; glucose-6-phosphate isomerase, archaeal: Z042_08230, Z042_08235.
* 1D-myo-Inositol 3-phosphate <=> myo-Inositol. 1D-myo-Inositol 3-phosphate + H2O <=> myo-Inositol + Orthophosphate (R01187, EC 3.1.3.25). Catalysed by myo-inositol-1(or 4)-monophosphatase: Z042_05085.
* myo-Inositol <=> 2,4,6/3,5-Pentahydroxycyclohexanone. myo-Inositol + NAD+ <=> 2,4,6/3,5-Pentahydroxycyclohexanone + NADH + H+ (R01183, EC 1.1.1.18). Catalysed by myo-inositol 2-dehydrogenase / D-chiro-inositol 1-dehydrogenase: Z042_10530.
* Starch <=> D-Glucose 1-phosphate. Starch + Orthophosphate <=> Amylose + D-Glucose 1-phosphate (R02111, EC 2.4.1.1). Catalysed by glycogen phosphorylase: Z042_03885, Z042_10380, Z042_10465; 4-alpha-glucanotransferase: malQ (Z042_10375); pullulanase: Z042_25840.
* Starch <=> Maltose + Dextrin. Starch <=> Dextrin + Maltose (R02112, EC 3.2.1.1). Catalysed by alpha-amylase: malS (Z042_12140).
* Maltodextrin <=> Maltose. Maltodextrin + H2O <=> Maltose (R11262, EC 3.2.1.1). Catalysed by alpha-amylase: malS.
* L-Homoserine <=> O-Succinyl-L-homoserine. Succinyl-CoA + L-Homoserine <=> CoA + O-Succinyl-L-homoserine (R01777, EC 2.3.1.46). Catalysed by homoserine O-succinyltransferase/O-acetyltransferase: Z042_09755.
* O-Succinyl-L-homoserine <=> Succinate + L-Cystathionine. O-Succinyl-L-homoserine + L-Cysteine <=> L-Cystathionine + Succinate (R03260, EC 2.5.1.48). Catalysed by cystathionine gamma-synthase: Z042_11215.
* Succinate <=> Succinyl-CoA. ATP + Succinate + CoA <=> ADP + Orthophosphate + Succinyl-CoA (R00405, EC 6.2.1.5). Catalysed by succinyl-CoA synthetase alpha subunit: Z042_19950; succinyl-CoA synthetase beta subunit: sucC (Z042_19945).
* Succinate <=> Fumarate. Quinone + Succinate <=> Hydroquinone + Fumarate (R02164, EC 1.3.5.1). Catalysed by succinate dehydrogenase flavoprotein subunit: sdhA (Z042_19925); succinate dehydrogenase iron-sulfur subunit: sdhB (Z042_19930); succinate dehydrogenase cytochrome b subunit: Z042_19915; succinate dehydrogenase membrane anchor subunit: sdhD (Z042_19920); succinate dehydrogenase flavoprotein subunit: Z042_14490; succinate dehydrogenase iron-sulfur subunit: Z042_14485; succinate dehydrogenase subunit C: Z042_14480; succinate dehydrogenase subunit D: Z042_14475.
* L-Threonine <=> Glycine. L-Threonine <=> Glycine + Acetaldehyde (R00751, EC 4.1.2.48). Catalysed by threonine aldolase: Z042_21680.
* L-Threonine <=> 2-Oxobutanoate. L-Threonine <=> 2-Oxobutanoate + Ammonia (R00996, EC 4.3.1.19). Catalysed by threonine dehydratase: Z042_10955, Z042_12105.
* Penicillin <=> Penicilloic acid. Penicillin + H2O <=> Penicilloic acid (R06363, EC 3.5.2.6). Catalysed by beta-lactamase class A: Z042_24450.
* Fe-coproporphyrin III <=> Coproporphyrin III. Fe-coproporphyrin III + 2 H+ <=> Coproporphyrin III + Fe2+ (R11329, EC 4.99.1.9). Catalysed by protoporphyrin/coproporphyrin ferrochelatase: Z042_19080.
* Aminofructose 6-phosphate <=> Iminoerythrose 4-phosphate. Aminofructose 6-phosphate + D-Ribose 5-phosphate <=> Iminoerythrose 4-phosphate + Sedoheptulose 7-phosphate (R06590, EC 2.2.1.1). Catalysed by transketolase: Z042_06855, Z042_13630, Z042_13635, Z042_13710.
* AMP <=> ADP. ATP + AMP <=> 2 ADP (R00127, EC 2.7.4.3). Catalysed by adenylate kinase: adk (Z042_19075).
* IMP <=> 1-(5'-Phosphoribosyl)-5-formamido-4-imidazolecarboxamide. IMP + H2O <=> 1-(5'-Phosphoribosyl)-5-formamido-4-imidazolecarboxamide (R01127, EC 3.5.4.10). Catalysed by phosphoribosylaminoimidazolecarboxamide formyltransferase / IMP cyclohydrolase: purH (Z042_11025).
* IMP <=> Xanthosine 5'-phosphate. IMP + NAD+ + H2O <=> Xanthosine 5'-phosphate + NADH + H+ (R01130, EC 1.1.1.205). Catalysed by IMP dehydrogenase: Z042_04945.
* Xanthosine 5'-phosphate <=> Xanthine. Xanthosine 5'-phosphate + Diphosphate <=> Xanthine + 5-Phospho-alpha-D-ribose 1-diphosphate (R02142, EC 2.4.2.22, 2.4.2.8). Catalysed by hypoxanthine phosphoribosyltransferase: Z042_07175, Z042_08810; xanthine phosphoribosyltransferase: Z042_18440.
* Xanthosine 5'-phosphate <=> Xanthosine. Xanthosine 5'-phosphate + H2O <=> Xanthosine + Orthophosphate (R02719, EC 3.1.3.5). Catalysed by 5'-nucleotidase: Z042_19715; 5'/3'-nucleotidase: Z042_16565, surE (Z042_17980); 5'-nucleotidase / UDP-sugar diphosphatase: ushA (Z042_19100).
* Xanthosine <=> Xanthine. Xanthosine + Orthophosphate <=> Xanthine + alpha-D-Ribose 1-phosphate (R02297, EC 2.4.2.1). Catalysed by purine-nucleoside phosphorylase: Z042_08135; purine-nucleoside phosphorylase: deoD (Z042_16945); purine/pyrimidine-nucleoside phosphorylase: Z042_18550.
* L-Asparagine <=> L-Aspartate. ATP + L-Aspartate + Ammonia <=> AMP + Diphosphate + L-Asparagine (R00483, EC 6.3.1.1). Catalysed by aspartate--ammonia ligase: Z042_11815.
* L-Asparagine <=> L-Aspartate. L-Asparagine + H2O <=> L-Aspartate + Ammonia (R00485, EC 3.5.1.1). Catalysed by L-asparaginase: ansA (Z042_00515), ansB (Z042_21830); L-asparaginase / beta-aspartyl-peptidase: Z042_20940.
* Sulfate <=> Adenylyl sulfate. ATP + Sulfate <=> Diphosphate + Adenylyl sulfate (R00529, EC 2.7.7.4). Catalysed by sulfate adenylyltransferase subunit 1: cysN (Z042_17930); sulfate adenylyltransferase subunit 2: Z042_17925.
* L-Asparagine <=> L-Aspartate. ATP + L-Aspartate + L-Glutamine + H2O <=> AMP + Diphosphate + L-Asparagine + L-Glutamate (R00578, EC 6.3.5.4). Catalysed by asparagine synthase (glutamine-hydrolysing): asnB (Z042_19705).
* N-Acetylornithine <=> L-Ornithine. N-Acetylornithine + H2O <=> Acetate + L-Ornithine (R00669, EC 3.5.1.16). Catalysed by acetylornithine deacetylase: Z042_08760, Z042_11180.
* Ethanol <=> Acetaldehyde. Ethanol + NADP+ <=> Acetaldehyde + NADPH + H+ (R00746, EC 1.1.1.2). Catalysed by alcohol/geraniol dehydrogenase (NADP+): Z042_08090; alcohol dehydrogenase (NADP+): Z042_12680, Z042_14625.
* Ethanol <=> Acetaldehyde. Ethanol + NAD+ <=> Acetaldehyde + NADH + H+ (R00754, EC 1.1.1.1). Catalysed by S-(hydroxymethyl)glutathione dehydrogenase / alcohol dehydrogenase: Z042_21015; acetaldehyde dehydrogenase / alcohol dehydrogenase: Z042_26095; alcohol dehydrogenase: Z042_11385.
* 5-Phosphoribosylamine <=> 5-Phospho-alpha-D-ribose 1-diphosphate. 5-Phosphoribosylamine + Diphosphate + L-Glutamate <=> L-Glutamine + 5-Phospho-alpha-D-ribose 1-diphosphate + H2O (R01072, EC 2.4.2.14). Catalysed by amidophosphoribosyltransferase: Z042_03520.
* L-Leucine <=> 4-Methyl-2-oxopentanoate. L-Leucine + 2-Oxoglutarate <=> 4-Methyl-2-oxopentanoate + L-Glutamate (R01090, EC 2.6.1.42). Catalysed by branched-chain amino acid aminotransferase: Z042_10965, Z042_20435.
* Butanoyl-CoA <=> Crotonoyl-CoA. Butanoyl-CoA + NAD+ <=> Crotonoyl-CoA + NADH + H+ (R01171, EC 1.3.1.44). Catalysed by enoyl-[acyl-carrier protein] reductase / trans-2-enoyl-CoA reductase (NAD+): Z042_25125.
* alpha-D-Glucose <=> beta-D-Glucose (R01602, EC 5.1.3.3). Catalysed by aldose 1-epimerase: Z042_05660, galM (Z042_20050).
* beta-D-Glucose <=> beta-D-Glucose 6-phosphate. ATP + beta-D-Glucose <=> ADP + beta-D-Glucose 6-phosphate (R01600, EC 2.7.1.2). Catalysed by glucokinase: glk.
* Apo-[acyl-carrier protein] <=> Acyl-carrier protein. CoA + Apo-[acyl-carrier protein] <=> Adenosine 3',5'-bisphosphate + Acyl-carrier protein (R01625, EC 2.7.8.7). Catalysed by holo-[acyl-carrier protein] synthase: acpS (Z042_05250); enterobactin synthetase component D / holo-[acyl-carrier protein] synthase: Z042_02690.
* alpha-D-Glucose <=> alpha-D-Glucose 6-phosphate. ATP + alpha-D-Glucose <=> ADP + alpha-D-Glucose 6-phosphate (R01786, EC 2.7.1.2). Catalysed by glucokinase: glk.
* (S)-3-Hydroxybutanoyl-CoA <=> Acetoacetyl-CoA. (S)-3-Hydroxybutanoyl-CoA + NAD+ <=> Acetoacetyl-CoA + NADH + H+ (R01975, EC 1.1.1.35). Catalysed by 3-hydroxyacyl-CoA dehydrogenase / enoyl-CoA hydratase / 3-hydroxybutyryl-CoA epimerase: fadJ (Z042_03760); 3-hydroxyacyl-CoA dehydrogenase / enoyl-CoA hydratase / 3-hydroxybutyryl-CoA epimerase / enoyl-CoA isomerase: fadB (Z042_13395).
* N-Acetylornithine <=> N-Acetyl-L-glutamate 5-semialdehyde. N-Acetylornithine + 2-Oxoglutarate <=> N-Acetyl-L-glutamate 5-semialdehyde + L-Glutamate (R02283, EC 2.6.1.11). Catalysed by acetylornithine/N-succinyldiaminopimelate aminotransferase: argD (Z042_10110).
* Prunasin <=> Mandelonitrile. Prunasin + H2O <=> Mandelonitrile + D-Glucose (R02558, EC 3.2.1.21). Catalysed by beta-glucosidase: Z042_06405, Z042_11075, Z042_21870.
* (R,R)-Butane-2,3-diol <=> (R)-Acetoin. (R,R)-Butane-2,3-diol + NAD+ <=> (R)-Acetoin + NADH + H+ (R02946, EC 1.1.1.4). Catalysed by meso-butanediol dehydrogenase / (S,S)-butanediol dehydrogenase / diacetyl reductase: Z042_13670.
* Prunasin <=> Amygdalin. Prunasin + D-Glucose <=> Amygdalin + H2O (R02985, EC 3.2.1.21). Catalysed by beta-glucosidase: Z042_06405, Z042_11075, Z042_21870.
* (S)-3-Hydroxybutanoyl-CoA <=> Crotonoyl-CoA. (S)-3-Hydroxybutanoyl-CoA <=> Crotonoyl-CoA + H2O (R03026, EC 4.2.1.17). Catalysed by 3-hydroxyacyl-CoA dehydrogenase / enoyl-CoA hydratase / 3-hydroxybutyryl-CoA epimerase: fadJ; 3-hydroxyacyl-CoA dehydrogenase / enoyl-CoA hydratase / 3-hydroxybutyryl-CoA epimerase / enoyl-CoA isomerase: fadB.
* (S,S)-Butane-2,3-diol <=> (S)-Acetoin. (S,S)-Butane-2,3-diol + NAD+ <=> (S)-Acetoin + NADH + H+ (R03707, EC 1.1.1.76). Catalysed by meso-butanediol dehydrogenase / (S,S)-butanediol dehydrogenase / diacetyl reductase: Z042_13670.
* 5-Phosphoribosylamine <=> 5'-Phosphoribosylglycinamide. ATP + 5-Phosphoribosylamine + Glycine <=> ADP + Orthophosphate + 5'-Phosphoribosylglycinamide (R04144, EC 6.3.4.13). Catalysed by phosphoribosylamine---glycine ligase: Z042_11030.
* 5'-Phosphoribosylglycinamide <=> 5'-Phosphoribosyl-N-formylglycinamide. 10-Formyltetrahydrofolate + 5'-Phosphoribosylglycinamide <=> Tetrahydrofolate + 5'-Phosphoribosyl-N-formylglycinamide (R04325, EC 2.1.2.2). Catalysed by phosphoribosylglycinamide formyltransferase 1: purN (Z042_04690).
* 5'-Phosphoribosyl-N-formylglycinamide <=> 2-(Formamido)-N1-(5'-phosphoribosyl)acetamidine. ATP + 5'-Phosphoribosyl-N-formylglycinamide + L-Glutamine + H2O <=> ADP + Orthophosphate + 2-(Formamido)-N1-(5'-phosphoribosyl)acetamidine + L-Glutamate (R04463, EC 6.3.5.3). Catalysed by phosphoribosylformylglycinamidine synthase: Z042_05190.
* 2-(Formamido)-N1-(5'-phosphoribosyl)acetamidine <=> Aminoimidazole ribotide. ATP + 2-(Formamido)-N1-(5'-phosphoribosyl)acetamidine <=> ADP + Orthophosphate + Aminoimidazole ribotide (R04208, EC 6.3.3.1). Catalysed by phosphoribosylformylglycinamidine cyclo-ligase: Z042_04685.
* Aminoimidazole ribotide <=> 5-Carboxyamino-1-(5-phospho-D-ribosyl)imidazole. ATP + Aminoimidazole ribotide + HCO3- <=> ADP + Orthophosphate + 5-Carboxyamino-1-(5-phospho-D-ribosyl)imidazole (R07404, EC 6.3.4.18). Catalysed by 5-(carboxyamino)imidazole ribonucleotide synthase: Z042_19195.
* 5-Carboxyamino-1-(5-phospho-D-ribosyl)imidazole <=> 1-(5-Phospho-D-ribosyl)-5-amino-4-imidazolecarboxylate (R07405, EC 5.4.99.18). Catalysed by 5-(carboxyamino)imidazole ribonucleotide mutase: purE (Z042_19200).
* 1-(5-Phospho-D-ribosyl)-5-amino-4-imidazolecarboxylate <=> 1-(5'-Phosphoribosyl)-5-amino-4-(N-succinocarboxamide)-imidazole. ATP + 1-(5-Phospho-D-ribosyl)-5-amino-4-imidazolecarboxylate + L-Aspartate <=> ADP + Orthophosphate + 1-(5'-Phosphoribosyl)-5-amino-4-(N-succinocarboxamide)-imidazole (R04591, EC 6.3.2.6). Catalysed by phosphoribosylaminoimidazole-succinocarboxamide synthase: Z042_04615.
* 1-(5'-Phosphoribosyl)-5-amino-4-(N-succinocarboxamide)-imidazole <=> 1-(5'-Phosphoribosyl)-5-amino-4-imidazolecarboxamide. 1-(5'-Phosphoribosyl)-5-amino-4-(N-succinocarboxamide)-imidazole <=> Fumarate + 1-(5'-Phosphoribosyl)-5-amino-4-imidazolecarboxamide (R04559, EC 4.3.2.2). Catalysed by adenylosuccinate lyase: Z042_10850, Z042_23610.
* 1-(5'-Phosphoribosyl)-5-amino-4-imidazolecarboxamide <=> 1-(5'-Phosphoribosyl)-5-formamido-4-imidazolecarboxamide. 10-Formyltetrahydrofolate + 1-(5'-Phosphoribosyl)-5-amino-4-imidazolecarboxamide <=> Tetrahydrofolate + 1-(5'-Phosphoribosyl)-5-formamido-4-imidazolecarboxamide (R04560, EC 2.1.2.3). Catalysed by phosphoribosylaminoimidazolecarboxamide formyltransferase / IMP cyclohydrolase: purH.
* 5'-Phosphoribosylglycinamide <=> 5'-Phosphoribosyl-N-formylglycinamide. Formate + ATP + 5'-Phosphoribosylglycinamide <=> ADP + Orthophosphate + 5'-Phosphoribosyl-N-formylglycinamide (R06974, EC 6.3.1.21). Catalysed by phosphoribosylglycinamide formyltransferase 2: Z042_22820.
* (2S,3S)-3-Hydroxy-2-methylbutanoyl-CoA <=> 2-Methylacetoacetyl-CoA. (2S,3S)-3-Hydroxy-2-methylbutanoyl-CoA + NAD+ <=> 2-Methylacetoacetyl-CoA + NADH + H+ (R04203, EC 1.1.1.35). Catalysed by 3-hydroxyacyl-CoA dehydrogenase / enoyl-CoA hydratase / 3-hydroxybutyryl-CoA epimerase: fadJ; 3-hydroxyacyl-CoA dehydrogenase / enoyl-CoA hydratase / 3-hydroxybutyryl-CoA epimerase / enoyl-CoA isomerase: fadB.
* (2S,3S)-3-Hydroxy-2-methylbutanoyl-CoA <=> 2-Methylbut-2-enoyl-CoA. (2S,3S)-3-Hydroxy-2-methylbutanoyl-CoA <=> 2-Methylbut-2-enoyl-CoA + H2O (R04204, EC 4.2.1.17). Catalysed by 3-hydroxyacyl-CoA dehydrogenase / enoyl-CoA hydratase / 3-hydroxybutyryl-CoA epimerase: fadJ; 3-hydroxyacyl-CoA dehydrogenase / enoyl-CoA hydratase / 3-hydroxybutyryl-CoA epimerase / enoyl-CoA isomerase: fadB.
* 2-Octaprenyl-6-methoxy-1,4-benzoquinone <=> 2-Octaprenyl-3-methyl-6-methoxy-1,4-benzoquinone. 2-Octaprenyl-6-methoxy-1,4-benzoquinone + S-Adenosyl-L-methionine <=> 2-Octaprenyl-3-methyl-6-methoxy-1,4-benzoquinone + S-Adenosyl-L-homocysteine (R04990). Catalysed by demethylmenaquinone methyltransferase / 2-methoxy-6-polyprenyl-1,4-benzoquinol methylase: ubiE.
* 2-Octaprenyl-3-methyl-5-hydroxy-6-methoxy-1,4-benzoquinone <=> Ubiquinone-8. 2-Octaprenyl-3-methyl-5-hydroxy-6-methoxy-1,4-benzoquinone + S-Adenosyl-L-methionine <=> Ubiquinone-8 + S-Adenosyl-L-homocysteine (R05614, EC 2.1.1.64). Catalysed by 2-polyprenyl-6-hydroxyphenyl methylase / 3-demethylubiquinone-9 3-methyltransferase: Z042_03175.
* meso-2,3-Butanediol <=> (R)-Acetoin. meso-2,3-Butanediol + NAD+ <=> (R)-Acetoin + NADH + H+ (R10505, EC 1.1.1.-). Catalysed by meso-butanediol dehydrogenase / (S,S)-butanediol dehydrogenase / diacetyl reductase: Z042_13670.
* Links Sinigrin and Sinigrin-6-phosphate. Sinigrin + Protein N(pi)-phospho-L-histidine <=> Sinigrin-6-phosphate + Protein histidine (R13791, EC 2.7.1.-). Catalysed by beta-glucoside PTS system EIICBA component: Z042_12660.
* UDP-glucose <=> D-Glucose 1-phosphate. UTP + D-Glucose 1-phosphate <=> Diphosphate + UDP-glucose (R00289, EC 2.7.7.9). Catalysed by UTP--glucose-1-phosphate uridylyltransferase: Z042_26370, Z042_26375; UTP---glucose-1-phosphate uridylyltransferase: Z042_11040.
* D-Fructose <=> D-Fructose 6-phosphate. ATP + D-Fructose <=> ADP + D-Fructose 6-phosphate (R00760, EC 2.7.1.4). Catalysed by fructokinase: Z042_01965, Z042_18600.
* Sucrose <=> D-Fructose. Sucrose + H2O <=> D-Fructose + D-Glucose (R00801, EC 3.2.1.20, 3.2.1.26). Catalysed by alpha-glucosidase: Z042_04955, Z042_18650; beta-fructofuranosidase: Z042_23855.
* Enzyme N6-(dihydrolipoyl)lysine + NAD+ <=> Enzyme N6-(lipoyl)lysine + NADH + H+ (R07618, EC 1.8.1.4). Catalysed by dihydrolipoyl dehydrogenase: Z042_07250.
* Sinigrin-6-phosphate + H2O <=> Allyl isothiocyanate + Sulfate + D-Glucose 6-phosphate (R13792, EC 3.2.1.86). Catalysed by 6-phospho-beta-glucosidase: Z042_12655, Z042_15655, Z042_24500.

Other genes on the map
* glpE (Z042_10395): thiosulfate sulfurtransferase [K02439; EC 2.8.1.1]
* Z042_23440: phosphate acyltransferase [K03621; EC 2.3.1.274]
* Z042_15335: SCP-2 sterol transfer family protein [K24843]

Modules complete in this genome
* Valine/isoleucine biosynthesis, pyruvate => valine / 2-oxobutanoate => isoleucine (M00019)
* Cysteine biosynthesis, serine => cysteine (M00021)
* Shikimate pathway, phosphoenolpyruvate + erythrose-4P => chorismate (M00022)
* Tryptophan biosynthesis, chorismate => tryptophan (M00023)
* Phenylalanine biosynthesis, chorismate => phenylpyruvate => phenylalanine (M00024)
* Riboflavin biosynthesis, plants and bacteria, GTP => riboflavin/FMN/FAD (M00125)
* Histidine biosynthesis, PRPP => histidine (M00026)
* Glyoxylate cycle (M00012)
* Menaquinone biosynthesis, chorismate (+ polyprenyl-PP) => menaquinol (M00116)
* Ubiquinone biosynthesis, prokaryotes, chorismate (+ polyprenyl-PP) => ubiquinol (M00117)
* Pantothenate biosynthesis, valine/L-aspartate => pantothenate (M00119)
* Threonine biosynthesis, aspartate => homoserine => threonine (M00018)
* Heme biosynthesis, plants and bacteria, glutamate => heme (M00121)
* Leucine biosynthesis, 2-oxoisovalerate => 2-oxoisocaproate (M00432)
* Siroheme biosynthesis, glutamyl-tRNA => siroheme (M00846)
* Ubiquinone biosynthesis, O2-independent, prokaryotes, chorismate (+ polyprenyl-PP) => ubiquinol (M00989)
